A KEGG organism pathway
Organism: Staphylococcus auricularis (Prokaryotes > Bacteria > Bacilli > Staphylococcus) (part 2 of 2)
Derived from the reference map by orthology, which does not show that the pathway is active here.

Further reactions
- Heptaprenylglycerol <=> Diacetylheptaprenylglycerol. Heptaprenylglycerol + 2 Acetyl-CoA <=> Diacetylheptaprenylglycerol + 2 CoA (R12701, EC 2.3.1.-). Catalysed by heptaprenylglycerol acetyltransferase: I6G39_08980.
- Pyruvate <=> Phosphoenolpyruvate. ATP + Pyruvate <=> ADP + Phosphoenolpyruvate (R00200, EC 2.7.1.40). Catalysed by pyruvate kinase: pyk (I6G39_05155).
- Pyruvate <=> Acetyl-CoA. Pyruvate + CoA + NAD+ <=> Acetyl-CoA + CO2 + NADH + H+ (R00209, EC 1.2.1.104). Catalysed by pyruvate dehydrogenase E1 component subunit alpha: pdhA (I6G39_07800); pyruvate dehydrogenase E1 component subunit beta: I6G39_07795; dihydrolipoyl dehydrogenase: lpdA; pyruvate dehydrogenase E2 component (dihydrolipoyllysine-residue acetyltransferase): I6G39_07790.
- Pyruvate <=> Acetyl-CoA. 2 Reduced ferredoxin + Acetyl-CoA + CO2 + 2 H+ <=> 2 Oxidized ferredoxin + Pyruvate + CoA (R01196, EC 1.2.7.11). Catalysed by 2-oxoglutarate/2-oxoacid ferredoxin oxidoreductase subunit alpha: I6G39_06960; 2-oxoglutarate/2-oxoacid ferredoxin oxidoreductase subunit beta: I6G39_06955.
- L-Tyrosine <=> 3-(4-Hydroxyphenyl)pyruvate. L-Tyrosine + 2-Oxoglutarate <=> 3-(4-Hydroxyphenyl)pyruvate + L-Glutamate (R00734, EC 2.6.1.9). Catalysed by histidinol-phosphate aminotransferase: hisC.
- Dimethylallyl diphosphate <=> tRNA containing 6-isopentenyladenosine. Dimethylallyl diphosphate + tRNA adenine <=> Diphosphate + tRNA containing 6-isopentenyladenosine (R01122, EC 2.5.1.75). Catalysed by tRNA dimethylallyltransferase: miaA (I6G39_06890).
- (S)-2-Acetolactate <=> (R)-Acetoin. (S)-2-Acetolactate <=> (R)-Acetoin + CO2 (R02948, EC 4.1.1.5). Catalysed by acetolactate decarboxylase: budA (I6G39_09670).
- 2-Oxoglutarate <=> Succinyl-CoA. 2 Reduced ferredoxin + Succinyl-CoA + CO2 + 2 H+ <=> 2 Oxidized ferredoxin + 2-Oxoglutarate + CoA (R01197, EC 1.2.7.11, 1.2.7.3). Catalysed by 2-oxoglutarate/2-oxoacid ferredoxin oxidoreductase subunit alpha: I6G39_06960; 2-oxoglutarate/2-oxoacid ferredoxin oxidoreductase subunit beta: I6G39_06955.
- 2-Oxoglutarate <=> Succinyl-CoA. 2-Oxoglutarate + CoA + NAD+ <=> Succinyl-CoA + CO2 + NADH + H+ (R08549, EC 1.2.1.105). Catalysed by dihydrolipoyl dehydrogenase: lpdA; 2-oxoglutarate dehydrogenase E2 component (dihydrolipoamide succinyltransferase): sucB (I6G39_06440).
- Uroporphyrinogen I <=> Coproporphyrinogen I. Uroporphyrinogen I <=> Coproporphyrinogen I + 4 CO2 (R04972, EC 4.1.1.37). Catalysed by uroporphyrinogen decarboxylase: hemE.
- Coproporphyrinogen III <=> Coproporphyrin III. Coproporphyrinogen III + 3 Oxygen <=> Coproporphyrin III + 3 Hydrogen peroxide (R04178, EC 1.3.3.15). Catalysed by protoporphyrinogen/coproporphyrinogen III oxidase: I6G39_04635.
- Heme <=> Heme O. Heme + H2O + trans,trans-Farnesyl diphosphate <=> Heme O + Diphosphate (R07411, EC 2.5.1.141). Catalysed by heme o synthase: I6G39_07685.
- Heme O <=> Heme A. Heme O + H2O + 2 Acceptor <=> Heme A + 2 Reduced acceptor (R07412, EC 1.17.99.9). Catalysed by heme a synthase: I6G39_07690.
- Heme <=> 5-Oxo-delta-bilirubin. Heme + 5 Reduced acceptor + 4 Oxygen <=> 5-Oxo-delta-bilirubin + Fe2+ + Formaldehyde + 5 Acceptor + 4 H2O (R10468, EC 1.14.99.48). Catalysed by heme oxygenase (staphylobilin-producing): I6G39_09720.
- 3-Phospho-D-glycerate <=> 3-Phosphonooxypyruvate. 3-Phospho-D-glycerate + NAD+ <=> 3-Phosphonooxypyruvate + NADH + H+ (R01513, EC 1.1.1.95). Catalysed by D-3-phosphoglycerate dehydrogenase / 2-oxoglutarate reductase: I6G39_05025.
- L-Serine <=> Pyruvate. L-Serine <=> Pyruvate + Ammonia (R00220, EC 4.3.1.17). Catalysed by L-serine dehydratase: sdaAA (I6G39_07285), sdaAB (I6G39_07290), sdaAA (I6G39_09750), sdaAB (I6G39_09755).
- L-Cystathionine <=> L-Cysteine. L-Cystathionine + H2O <=> L-Cysteine + Ammonia + 2-Oxobutanoate (R01001, EC 4.4.1.1). Catalysed by cystathionine gamma-lyase / homocysteine desulfhydrase: I6G39_10115.
- L-Cystathionine <=> L-Homocysteine. L-Cystathionine + H2O <=> L-Homocysteine + Ammonia + Pyruvate (R01286, EC 4.4.1.13). Catalysed by cysteine-S-conjugate beta-lyase: I6G39_00750.
- L-Homocysteine <=> L-Methionine. 5-Methyltetrahydrofolate + L-Homocysteine <=> Tetrahydrofolate + L-Methionine (R00946, EC 2.1.1.13). Catalysed by methionine synthase / methylenetetrahydrofolate reductase (NADH): I6G39_00745.
- 2-(2'-Methylthio)ethylmalic acid <=> 3-(2'-Methylthio)ethylmalic acid (R08620, EC 4.2.1.170). Catalysed by 3-isopropylmalate/(R)-2-methylmalate dehydratase large subunit: leuC.
- 2-Oxo-5-methylthiopentanoic acid <=> Homomethionine. 2-Oxo-5-methylthiopentanoic acid + L-Amino acid <=> Homomethionine + 2-Oxo acid (R08622, EC 2.6.1.-). Catalysed by branched-chain amino acid aminotransferase: I6G39_01850.
- L-Homocysteine <=> L-Methionine. 5-Methyltetrahydropteroyltri-L-glutamate + L-Homocysteine <=> Tetrahydropteroyltri-L-glutamate + L-Methionine (R04405, EC 2.1.1.14). Catalysed by 5-methyltetrahydropteroyltriglutamate--homocysteine methyltransferase: metE (I6G39_00740).
- D-Glycerate <=> 2-Phospho-D-glycerate. D-Glycerate + ATP <=> 2-Phospho-D-glycerate + ADP (R08572, EC 2.7.1.165). Catalysed by glycerate 2-kinase: I6G39_02260, I6G39_09075.
- 2-Phospho-D-glycerate <=> Phosphoenolpyruvate. 2-Phospho-D-glycerate <=> Phosphoenolpyruvate + H2O (R00658, EC 4.2.1.11). Catalysed by enolase 1/2/3: eno (I6G39_08895).
- 2-Phospho-D-glycerate <=> 3-Phospho-D-glycerate (R01518, EC 5.4.2.11, 5.4.2.12). Catalysed by 2,3-bisphosphoglycerate-dependent phosphoglycerate mutase: I6G39_02275; 2,3-bisphosphoglycerate-independent phosphoglycerate mutase: I6G39_08900.
- Ammonia <=> Carbamoyl phosphate. ATP + Ammonia + HCO3- <=> ADP + Carbamoyl phosphate + H2O (R00150, EC 2.7.2.2). Catalysed by carbamate kinase: arcC (I6G39_06720).
- Ammonia <=> L-Glutamine. L-Glutamine + H2O <=> L-Glutamate + Ammonia (R00256, EC 3.5.1.2, 6.3.5.5). Catalysed by carbamoyl-phosphate synthase large subunit: carB; carbamoyl-phosphate synthase small subunit: carA; phosphoribosylformylglycinamidine synthase subunit PurQ / glutaminase: purQ (I6G39_07915).
- L-Proline <=> (S)-1-Pyrroline-5-carboxylate. L-Proline + NAD+ <=> (S)-1-Pyrroline-5-carboxylate + NADH + H+ (R01248, EC 1.5.1.2). Catalysed by pyrroline-5-carboxylate reductase: proC (I6G39_06025).
- L-Proline <=> (S)-1-Pyrroline-5-carboxylate. L-Proline + NADP+ <=> (S)-1-Pyrroline-5-carboxylate + NADPH + H+ (R01251, EC 1.5.1.2). Catalysed by pyrroline-5-carboxylate reductase: proC.
- L-Proline <=> (S)-1-Pyrroline-5-carboxylate. L-Proline + Quinone <=> (S)-1-Pyrroline-5-carboxylate + Hydroquinone (R01253, EC 1.5.5.2). Catalysed by proline dehydrogenase: I6G39_04825.
- ATP + Glycerol <=> ADP + sn-Glycerol 3-phosphate (R00847, EC 2.7.1.30). Catalysed by glycerol kinase: glpK (I6G39_06905).
- Links D-Glyceraldehyde and D-Glycerate. D-Glyceraldehyde + NAD+ + H2O <=> D-Glycerate + NADH + H+ (R01752, EC 1.2.1.3). Catalysed by aldehyde dehydrogenase (NAD+): I6G39_03390, I6G39_10300.
- Phosphatidate <=> CDP-diacylglycerol. CTP + Phosphatidate <=> Diphosphate + CDP-diacylglycerol (R01799, EC 2.7.7.41). Catalysed by phosphatidate cytidylyltransferase: I6G39_07100.
- 1,2-Diacyl-sn-glycerol <=> Phosphatidate. ATP + 1,2-Diacyl-sn-glycerol <=> ADP + Phosphatidate (R02240, EC 2.7.1.107). Catalysed by diacylglycerol kinase (ATP): I6G39_04030.
- ADP <=> ATP. ATP + NDP <=> ADP + Nucleoside triphosphate (R00331, EC 2.7.4.6). Catalysed by nucleoside-diphosphate kinase: ndk (I6G39_06185).
- L-Ornithine <=> L-Glutamate 5-semialdehyde. L-Ornithine + 2-Oxoglutarate <=> L-Glutamate 5-semialdehyde + L-Glutamate (R00667, EC 2.6.1.13). Catalysed by ornithine--oxo-acid transaminase: I6G39_08440.
- sn-Glycerol 3-phosphate <=> Glycerone phosphate. sn-Glycerol 3-phosphate + NAD+ <=> Glycerone phosphate + NADH + H+ (R00842, EC 1.1.1.94). Catalysed by glycerol-3-phosphate dehydrogenase (NAD(P)+): I6G39_06160.
- sn-Glycerol 3-phosphate <=> Glycerone phosphate. sn-Glycerol 3-phosphate + NADP+ <=> Glycerone phosphate + NADPH + H+ (R00844, EC 1.1.1.94). Catalysed by glycerol-3-phosphate dehydrogenase (NAD(P)+): I6G39_06160.
- sn-Glycerol 3-phosphate <=> Glycerone phosphate. sn-Glycerol 3-phosphate + FAD <=> Glycerone phosphate + FADH2 (R00848, EC 1.1.5.3). Catalysed by glycerol-3-phosphate dehydrogenase: I6G39_06900.
- sn-Glycerol 3-phosphate <=> 1-Acyl-sn-glycerol 3-phosphate. Acyl phosphate + sn-Glycerol 3-phosphate <=> 1-Acyl-sn-glycerol 3-phosphate + Orthophosphate (R12241, EC 2.3.1.275). Catalysed by acyl phosphate:glycerol-3-phosphate acyltransferase: plsY (I6G39_06670).
- D-Ribulose 5-phosphate <=> D-Xylulose 5-phosphate (R01529, EC 5.1.3.1). Catalysed by ribulose-phosphate 3-epimerase: I6G39_07315.
- 2-Polyprenyl-6-methoxy-1,4-benzoquinone <=> 2-Polyprenyl-3-methyl-6-methoxy-1,4-benzoquinone. 2-Polyprenyl-6-methoxy-1,4-benzoquinone + S-Adenosyl-L-methionine <=> 2-Polyprenyl-3-methyl-6-methoxy-1,4-benzoquinone + S-Adenosyl-L-homocysteine (R08774). Catalysed by demethylmenaquinone methyltransferase / 2-methoxy-6-polyprenyl-1,4-benzoquinol methylase: I6G39_06175.
- D-Fructose 6-phosphate <=> D-Fructose 1,6-bisphosphate. ATP + D-Fructose 6-phosphate <=> ADP + D-Fructose 1,6-bisphosphate (R00756, EC 2.7.1.11). Catalysed by 6-phosphofructokinase 1: pfkA (I6G39_05150).
- D-Fructose 1,6-bisphosphate <=> Glycerone phosphate + D-Glyceraldehyde 3-phosphate (R01068, EC 4.1.2.13). Catalysed by fructose-bisphosphate aldolase, class I: I6G39_10200; fructose-bisphosphate aldolase, class II: I6G39_03375.
- D-Glyceraldehyde 3-phosphate <=> 3-Phospho-D-glyceroyl phosphate. D-Glyceraldehyde 3-phosphate + Orthophosphate + NAD+ <=> 3-Phospho-D-glyceroyl phosphate + NADH + H+ (R01061, EC 1.2.1.12, 1.2.1.59). Catalysed by glyceraldehyde 3-phosphate dehydrogenase (phosphorylating): gap (I6G39_08910); glyceraldehyde-3-phosphate dehydrogenase (NAD(P)+) (phosphorylating): I6G39_05200.
- D-Glyceraldehyde 3-phosphate <=> 3-Phospho-D-glyceroyl phosphate. D-Glyceraldehyde 3-phosphate + Orthophosphate + NADP+ <=> 3-Phospho-D-glyceroyl phosphate + NADPH + H+ (R01063, EC 1.2.1.59). Catalysed by glyceraldehyde-3-phosphate dehydrogenase (NAD(P)+) (phosphorylating): I6G39_05200.
- D-Glyceraldehyde 3-phosphate + D-Fructose 6-phosphate <=> D-Erythrose 4-phosphate + D-Xylulose 5-phosphate. D-Fructose 6-phosphate + D-Glyceraldehyde 3-phosphate <=> D-Erythrose 4-phosphate + D-Xylulose 5-phosphate (R01067, EC 2.2.1.1). Catalysed by transketolase: tkt (I6G39_06760).
- D-Glyceraldehyde 3-phosphate + Sedoheptulose 7-phosphate <=> D-Xylulose 5-phosphate + D-Ribose 5-phosphate. Sedoheptulose 7-phosphate + D-Glyceraldehyde 3-phosphate <=> D-Ribose 5-phosphate + D-Xylulose 5-phosphate (R01641, EC 2.2.1.1). Catalysed by transketolase: tkt.
- D-Ribose 5-phosphate <=> 5-Phospho-alpha-D-ribose 1-diphosphate. ATP + D-Ribose 5-phosphate <=> AMP + 5-Phospho-alpha-D-ribose 1-diphosphate (R01049, EC 2.7.6.1). Catalysed by ribose-phosphate pyrophosphokinase: I6G39_01480.
- D-Ribose 5-phosphate <=> D-Ribulose 5-phosphate (R01056, EC 5.3.1.6). Catalysed by ribose 5-phosphate isomerase A: rpiA (I6G39_02490).
- D-Glyceraldehyde 3-phosphate + Sedoheptulose 7-phosphate <=> D-Erythrose 4-phosphate + D-Fructose 6-phosphate. Sedoheptulose 7-phosphate + D-Glyceraldehyde 3-phosphate <=> D-Erythrose 4-phosphate + D-Fructose 6-phosphate (R08575, EC 2.2.1.2). Catalysed by transaldolase: I6G39_04770.
- D-Fructose 6-phosphate <=> D-Fructose 1,6-bisphosphate. D-Fructose 1,6-bisphosphate + H2O <=> D-Fructose 6-phosphate + Orthophosphate (R00762, EC 3.1.3.11). Catalysed by fructose-1,6-bisphosphatase III: I6G39_09680.
- 2-Oxoadipate <=> Glutaryl-CoA. 2-Oxoadipate + CoA + NAD+ <=> Glutaryl-CoA + CO2 + NADH + H+ (R01933, EC 1.2.1.-). Catalysed by dihydrolipoyl dehydrogenase: lpdA; 2-oxoglutarate dehydrogenase E2 component (dihydrolipoamide succinyltransferase): sucB.
- Indole <=> L-Tryptophan. L-Serine + Indole <=> L-Tryptophan + H2O (R00674, EC 4.2.1.20). Catalysed by tryptophan synthase beta chain: trpB.
- 2,3,4,5-Tetrahydrodipicolinate <=> N-Acetyl-L-2-amino-6-oxopimelate. 2,3,4,5-Tetrahydrodipicolinate + Acetyl-CoA + H2O <=> N-Acetyl-L-2-amino-6-oxopimelate + CoA (R04364, EC 2.3.1.89). Catalysed by tetrahydrodipicolinate N-acetyltransferase: dapD (I6G39_06535).
- L-Arginine <=> Urea + L-Ornithine. L-Arginine + H2O <=> L-Ornithine + Urea (R00551, EC 3.5.3.1). Catalysed by arginase: rocF (I6G39_03220).
- L-Arginine <=> L-Citrulline. L-Arginine + H2O <=> L-Citrulline + Ammonia (R00552, EC 3.5.3.6). Catalysed by arginine deiminase: arcA (I6G39_06735).
- Isocitrate <=> Oxalosuccinate. Isocitrate + NADP+ <=> Oxalosuccinate + NADPH + H+ (R01899, EC 1.1.1.42). Catalysed by isocitrate dehydrogenase: icd (I6G39_05170).
- Oxalosuccinate <=> 2-Oxoglutarate. Oxalosuccinate <=> 2-Oxoglutarate + CO2 (R00268, EC 1.1.1.42). Catalysed by isocitrate dehydrogenase: icd.
- (S)-Malate <=> Oxaloacetate. (S)-Malate + Quinone <=> Oxaloacetate + Hydroquinone (R00361, EC 1.1.5.4). Catalysed by malate dehydrogenase (quinone): mqo (I6G39_02415), mqo (I6G39_10285).
- (S)-Malate <=> Fumarate. (S)-Malate <=> Fumarate + H2O (R01082, EC 4.2.1.2). Catalysed by fumarate hydratase, class II: fumC (I6G39_04530).
- D-Glucose 1-phosphate <=> alpha-D-Glucose 6-phosphate (R00959, EC 5.4.2.2). Catalysed by phosphoglucomutase: I6G39_08030.
- alpha-D-Glucose 6-phosphate <=> beta-D-Glucose 6-phosphate (R02739, EC 5.3.1.9). Catalysed by glucose-6-phosphate isomerase: I6G39_08425.
- beta-D-Glucose 6-phosphate <=> D-Glucono-1,5-lactone 6-phosphate. beta-D-Glucose 6-phosphate + NADP+ <=> D-Glucono-1,5-lactone 6-phosphate + NADPH + H+ (R02736, EC 1.1.1.363, 1.1.1.49). Catalysed by glucose-6-phosphate 1-dehydrogenase: I6G39_06015.
- D-Glucono-1,5-lactone 6-phosphate <=> 6-Phospho-D-gluconate. D-Glucono-1,5-lactone 6-phosphate + H2O <=> 6-Phospho-D-gluconate (R02035, EC 3.1.1.31). Catalysed by 6-phosphogluconolactonase: I6G39_03920.
- 6-Phospho-D-gluconate <=> D-Ribulose 5-phosphate. 6-Phospho-D-gluconate + NADP+ <=> D-Ribulose 5-phosphate + CO2 + NADPH + H+ (R01528, EC 1.1.1.44). Catalysed by 6-phosphogluconate dehydrogenase: gndA (I6G39_06000).
- 6-Phospho-D-gluconate <=> D-Ribulose 5-phosphate. 6-Phospho-D-gluconate + NAD+ <=> D-Ribulose 5-phosphate + CO2 + NADH + H+ (R10221, EC 1.1.1.343). Catalysed by 6-phosphogluconate dehydrogenase: gndA.
- beta-D-Glucose 6-phosphate <=> D-Glucono-1,5-lactone 6-phosphate. beta-D-Glucose 6-phosphate + NAD+ <=> D-Glucono-1,5-lactone 6-phosphate + NADH + H+ (R10907, EC 1.1.1.363). Catalysed by glucose-6-phosphate 1-dehydrogenase: I6G39_06015.
- alpha-D-Glucose 6-phosphate <=> beta-D-Fructose 6-phosphate (R02740, EC 5.3.1.9). Catalysed by glucose-6-phosphate isomerase: I6G39_08425.
- alpha-D-Glucose 6-phosphate <=> D-Fructose 6-phosphate (R13199, EC 5.3.1.9). Catalysed by glucose-6-phosphate isomerase: I6G39_08425.
- D-Glucose 1-phosphate <=> D-Glucose 6-phosphate (R08639, EC 5.4.2.2). Catalysed by phosphoglucomutase: I6G39_08030.
- D-Glucose 6-phosphate <=> D-Glucose. ATP + D-Glucose <=> ADP + D-Glucose 6-phosphate (R00299, EC 2.7.1.2). Catalysed by glucokinase: I6G39_05820.
- D-Gluconic acid <=> 6-Phospho-D-gluconate. ATP + D-Gluconic acid <=> ADP + 6-Phospho-D-gluconate (R01737, EC 2.7.1.12). Catalysed by gluconokinase: gntK (I6G39_02115).
- D-Glucose 6-phosphate <=> D-Fructose 6-phosphate (R00771, EC 5.3.1.9). Catalysed by glucose-6-phosphate isomerase: I6G39_08425.
- 1D-myo-Inositol 3-phosphate <=> myo-Inositol. 1D-myo-Inositol 3-phosphate + H2O <=> myo-Inositol + Orthophosphate (R01187, EC 3.1.3.25). Catalysed by myo-inositol-1(or 4)-monophosphatase: I6G39_07735.
- L-Homoserine <=> O-Succinyl-L-homoserine. Succinyl-CoA + L-Homoserine <=> CoA + O-Succinyl-L-homoserine (R01777, EC 2.3.1.46). Catalysed by homoserine O-acetyltransferase/O-succinyltransferase: I6G39_00560.
- O-Succinyl-L-homoserine <=> Succinate + L-Cystathionine. O-Succinyl-L-homoserine + L-Cysteine <=> L-Cystathionine + Succinate (R03260, EC 2.5.1.48). Catalysed by cystathionine gamma-synthase: I6G39_00755.
- Succinate <=> Succinyl-CoA. ATP + Succinate + CoA <=> ADP + Orthophosphate + Succinyl-CoA (R00405, EC 6.2.1.5). Catalysed by succinyl-CoA synthetase alpha subunit: sucD (I6G39_07165); succinyl-CoA synthetase beta subunit: sucC (I6G39_07170).
- Succinate <=> Fumarate. Quinone + Succinate <=> Hydroquinone + Fumarate (R02164, EC 1.3.5.1). Catalysed by succinate dehydrogenase flavoprotein subunit: sdhA (I6G39_07570); succinate dehydrogenase iron-sulfur subunit: sdhB (I6G39_07565); succinate dehydrogenase cytochrome b subunit: I6G39_07575.
- Penicillin <=> 6-Aminopenicillanate. Penicillin + H2O <=> Carboxylate + 6-Aminopenicillanate (R02170, EC 3.5.1.11). Catalysed by penicillin V amidase: I6G39_10305.
- Fe-coproporphyrin III <=> Coproporphyrin III. Fe-coproporphyrin III + 2 H+ <=> Coproporphyrin III + Fe2+ (R11329, EC 4.99.1.9). Catalysed by protoporphyrin/coproporphyrin ferrochelatase: hemH.
- Aminofructose 6-phosphate <=> Iminoerythrose 4-phosphate. Aminofructose 6-phosphate + D-Ribose 5-phosphate <=> Iminoerythrose 4-phosphate + Sedoheptulose 7-phosphate (R06590, EC 2.2.1.1). Catalysed by transketolase: tkt.
- AMP <=> ADP. ATP + AMP <=> 2 ADP (R00127, EC 2.7.4.3). Catalysed by adenylate kinase: I6G39_02995.
- IMP <=> 1-(5'-Phosphoribosyl)-5-formamido-4-imidazolecarboxamide. IMP + H2O <=> 1-(5'-Phosphoribosyl)-5-formamido-4-imidazolecarboxamide (R01127, EC 3.5.4.10). Catalysed by phosphoribosylaminoimidazolecarboxamide formyltransferase / IMP cyclohydrolase: purH (I6G39_07890).
- IMP <=> Xanthosine 5'-phosphate. IMP + NAD+ + H2O <=> Xanthosine 5'-phosphate + NADH + H+ (R01130, EC 1.1.1.205). Catalysed by IMP dehydrogenase: guaB (I6G39_01150).
- Xanthosine 5'-phosphate <=> Xanthine. Xanthosine 5'-phosphate + Diphosphate <=> Xanthine + 5-Phospho-alpha-D-ribose 1-diphosphate (R02142, EC 2.4.2.22, 2.4.2.8). Catalysed by hypoxanthine phosphoribosyltransferase: hpt (I6G39_01530); xanthine phosphoribosyltransferase: xpt (I6G39_01140).
- Xanthosine <=> Xanthine. Xanthosine + Orthophosphate <=> Xanthine + alpha-D-Ribose 1-phosphate (R02297, EC 2.4.2.1). Catalysed by purine-nucleoside phosphorylase: deoD (I6G39_03310).
- L-Asparagine <=> L-Aspartate. L-Asparagine + H2O <=> L-Aspartate + Ammonia (R00485, EC 3.5.1.1). Catalysed by L-asparaginase: I6G39_06115.
- (S)-Lactate <=> Pyruvate. (S)-Lactate + NAD+ <=> Pyruvate + NADH + H+ (R00703, EC 1.1.1.27). Catalysed by L-lactate dehydrogenase: I6G39_01835, I6G39_01840, I6G39_04835.
- 5-Phosphoribosylamine <=> 5-Phospho-alpha-D-ribose 1-diphosphate. 5-Phosphoribosylamine + Diphosphate + L-Glutamate <=> L-Glutamine + 5-Phospho-alpha-D-ribose 1-diphosphate + H2O (R01072, EC 2.4.2.14). Catalysed by amidophosphoribosyltransferase: I6G39_07905.
- L-Leucine <=> 4-Methyl-2-oxopentanoate. L-Leucine + 2-Oxoglutarate <=> 4-Methyl-2-oxopentanoate + L-Glutamate (R01090, EC 2.6.1.42). Catalysed by branched-chain amino acid aminotransferase: I6G39_01850.
- alpha-D-Glucose <=> beta-D-Glucose (R01602, EC 5.1.3.3). Catalysed by aldose 1-epimerase: I6G39_02485.
- beta-D-Glucose <=> beta-D-Glucose 6-phosphate. ATP + beta-D-Glucose <=> ADP + beta-D-Glucose 6-phosphate (R01600, EC 2.7.1.2). Catalysed by glucokinase: I6G39_05820.
- Apo-[acyl-carrier protein] <=> Acyl-carrier protein. CoA + Apo-[acyl-carrier protein] <=> Adenosine 3',5'-bisphosphate + Acyl-carrier protein (R01625, EC 2.7.8.7). Catalysed by holo-[acyl-carrier protein] synthase: I6G39_03615.
- alpha-D-Glucose <=> alpha-D-Glucose 6-phosphate. ATP + alpha-D-Glucose <=> ADP + alpha-D-Glucose 6-phosphate (R01786, EC 2.7.1.2). Catalysed by glucokinase: I6G39_05820.
- (R,R)-Butane-2,3-diol <=> (R)-Acetoin. (R,R)-Butane-2,3-diol + NAD+ <=> (R)-Acetoin + NADH + H+ (R02946, EC 1.1.1.4). Catalysed by (R,R)-butanediol dehydrogenase / meso-butanediol dehydrogenase / diacetyl reductase: I6G39_10395, I6G39_10400.
- Links (S)-2-Methylbutanoyl-CoA and CoA. (S)-2-Methylbutanoyl-CoA + Enzyme N6-(dihydrolipoyl)lysine <=> CoA + [Dihydrolipoyllysine-residue (2-methylpropanoyl)transferase] S-(2-methylbutanoyl)dihydrolipoyllysine (R03174, EC 2.3.1.168). Catalysed by 2-oxoisovalerate dehydrogenase E2 component (dihydrolipoyl transacylase): I6G39_05975.
- 5-Phosphoribosylamine <=> 5'-Phosphoribosylglycinamide. ATP + 5-Phosphoribosylamine + Glycine <=> ADP + Orthophosphate + 5'-Phosphoribosylglycinamide (R04144, EC 6.3.4.13). Catalysed by phosphoribosylamine---glycine ligase: I6G39_07885.
- 5'-Phosphoribosylglycinamide <=> 5'-Phosphoribosyl-N-formylglycinamide. 10-Formyltetrahydrofolate + 5'-Phosphoribosylglycinamide <=> Tetrahydrofolate + 5'-Phosphoribosyl-N-formylglycinamide (R04325, EC 2.1.2.2). Catalysed by phosphoribosylglycinamide formyltransferase 1: purN (I6G39_07895).
- 5'-Phosphoribosyl-N-formylglycinamide <=> 2-(Formamido)-N1-(5'-phosphoribosyl)acetamidine. ATP + 5'-Phosphoribosyl-N-formylglycinamide + L-Glutamine + H2O <=> ADP + Orthophosphate + 2-(Formamido)-N1-(5'-phosphoribosyl)acetamidine + L-Glutamate (R04463, EC 6.3.5.3). Catalysed by phosphoribosylformylglycinamidine synthase subunit PurS: purS (I6G39_07920); phosphoribosylformylglycinamidine synthase subunit PurQ / glutaminase: purQ; phosphoribosylformylglycinamidine synthase subunit PurL: purL (I6G39_07910).
- 2-(Formamido)-N1-(5'-phosphoribosyl)acetamidine <=> Aminoimidazole ribotide. ATP + 2-(Formamido)-N1-(5'-phosphoribosyl)acetamidine <=> ADP + Orthophosphate + Aminoimidazole ribotide (R04208, EC 6.3.3.1). Catalysed by phosphoribosylformylglycinamidine cyclo-ligase: I6G39_07900.
- Aminoimidazole ribotide <=> 5-Carboxyamino-1-(5-phospho-D-ribosyl)imidazole. ATP + Aminoimidazole ribotide + HCO3- <=> ADP + Orthophosphate + 5-Carboxyamino-1-(5-phospho-D-ribosyl)imidazole (R07404, EC 6.3.4.18). Catalysed by 5-(carboxyamino)imidazole ribonucleotide synthase: purK (I6G39_07930).
- 5-Carboxyamino-1-(5-phospho-D-ribosyl)imidazole <=> 1-(5-Phospho-D-ribosyl)-5-amino-4-imidazolecarboxylate (R07405, EC 5.4.99.18). Catalysed by 5-(carboxyamino)imidazole ribonucleotide mutase: purE (I6G39_07935).
- 1-(5-Phospho-D-ribosyl)-5-amino-4-imidazolecarboxylate <=> 1-(5'-Phosphoribosyl)-5-amino-4-(N-succinocarboxamide)-imidazole. ATP + 1-(5-Phospho-D-ribosyl)-5-amino-4-imidazolecarboxylate + L-Aspartate <=> ADP + Orthophosphate + 1-(5'-Phosphoribosyl)-5-amino-4-(N-succinocarboxamide)-imidazole (R04591, EC 6.3.2.6). Catalysed by phosphoribosylaminoimidazole-succinocarboxamide synthase: I6G39_07925.
- 1-(5'-Phosphoribosyl)-5-amino-4-(N-succinocarboxamide)-imidazole <=> 1-(5'-Phosphoribosyl)-5-amino-4-imidazolecarboxamide. 1-(5'-Phosphoribosyl)-5-amino-4-(N-succinocarboxamide)-imidazole <=> Fumarate + 1-(5'-Phosphoribosyl)-5-amino-4-imidazolecarboxamide (R04559, EC 4.3.2.2). Catalysed by adenylosuccinate lyase: purB (I6G39_03980).
- 1-(5'-Phosphoribosyl)-5-amino-4-imidazolecarboxamide <=> 1-(5'-Phosphoribosyl)-5-formamido-4-imidazolecarboxamide. 10-Formyltetrahydrofolate + 1-(5'-Phosphoribosyl)-5-amino-4-imidazolecarboxamide <=> Tetrahydrofolate + 1-(5'-Phosphoribosyl)-5-formamido-4-imidazolecarboxamide (R04560, EC 2.1.2.3). Catalysed by phosphoribosylaminoimidazolecarboxamide formyltransferase / IMP cyclohydrolase: purH.
- N6-Acetyl-LL-2,6-diaminoheptanedioate <=> N-Acetyl-L-2-amino-6-oxopimelate. N6-Acetyl-LL-2,6-diaminoheptanedioate + 2-Oxoglutarate <=> N-Acetyl-L-2-amino-6-oxopimelate + L-Glutamate (R04467, EC 2.6.1.-). Catalysed by aminotransferase: I6G39_08065.
- 2-Octaprenyl-6-methoxy-1,4-benzoquinone <=> 2-Octaprenyl-3-methyl-6-methoxy-1,4-benzoquinone. 2-Octaprenyl-6-methoxy-1,4-benzoquinone + S-Adenosyl-L-methionine <=> 2-Octaprenyl-3-methyl-6-methoxy-1,4-benzoquinone + S-Adenosyl-L-homocysteine (R04990). Catalysed by demethylmenaquinone methyltransferase / 2-methoxy-6-polyprenyl-1,4-benzoquinol methylase: I6G39_06175.
- meso-2,3-Butanediol <=> (S)-Acetoin. meso-2,3-Butanediol + NAD+ <=> (S)-Acetoin + NADH + H+ (R10504, EC 1.1.1.-). Catalysed by (R,R)-butanediol dehydrogenase / meso-butanediol dehydrogenase / diacetyl reductase: I6G39_10395, I6G39_10400.
- UDP-glucose <=> D-Glucose 1-phosphate. UTP + D-Glucose 1-phosphate <=> Diphosphate + UDP-glucose (R00289, EC 2.7.7.9). Catalysed by UTP--glucose-1-phosphate uridylyltransferase: galU (I6G39_09800).
- D-Fructose <=> D-Fructose 6-phosphate. ATP + D-Fructose <=> ADP + D-Fructose 6-phosphate (R00760, EC 2.7.1.4). Catalysed by fructokinase: I6G39_03785.
- Sucrose <=> D-Fructose. Sucrose + H2O <=> D-Fructose + D-Glucose (R00801, EC 3.2.1.20, 3.2.1.26). Catalysed by alpha-glucosidase: I6G39_06005; beta-fructofuranosidase: I6G39_03780.
- (S)-3-Methyl-2-oxopentanoic acid + Enzyme N6-(lipoyl)lysine <=> [Dihydrolipoyllysine-residue (2-methylpropanoyl)transferase] S-(2-methylbutanoyl)dihydrolipoyllysine + CO2 (R04225, EC 1.2.4.4). Catalysed by 2-oxoisovalerate dehydrogenase E1 component subunit alpha: I6G39_05965; 2-oxoisovalerate dehydrogenase E1 component subunit beta: I6G39_05970.
- Enzyme N6-(dihydrolipoyl)lysine + NAD+ <=> Enzyme N6-(lipoyl)lysine + NADH + H+ (R07618, EC 1.8.1.4). Catalysed by dihydrolipoyl dehydrogenase: lpdA.

Other genes on the map
- plsX (I6G39_07270): phosphate acyltransferase PlsX [K03621; EC 2.3.1.274]

Name of this pathway: Biosynthesis of secondary metabolites - Staphylococcus auricularis
KEGG pathway saul01110

Modules complete in this genome
- Valine/isoleucine biosynthesis, pyruvate => valine / 2-oxobutanoate => isoleucine (M00019)
- Cysteine biosynthesis, serine => cysteine (M00021)
- Shikimate pathway, phosphoenolpyruvate + erythrose-4P => chorismate (M00022)
- Riboflavin biosynthesis, plants and bacteria, GTP => riboflavin/FMN/FAD (M00125)
- C10-C20 isoprenoid biosynthesis, bacteria (M00364)
- Menaquinone biosynthesis, chorismate (+ polyprenyl-PP) => menaquinol (M00116)
- Threonine biosynthesis, aspartate => homoserine => threonine (M00018)
- Leucine biosynthesis, 2-oxoisovalerate => 2-oxoisocaproate (M00432)
- Staphyloferrin A biosynthesis, L-ornithine => staphyloferrin A (M00876)

Related pathways
- Glycolysis / Gluconeogenesis; Citrate cycle (TCA cycle); Pentose phosphate pathway; Mycolic acid biosynthesis; Ubiquinone and other terpenoid-quinone biosynthesis; Arginine biosynthesis; Purine metabolism; Alanine, aspartate and glutamate metabolism; Glycine, serine and threonine metabolism; Monobactam biosynthesis; Cysteine and methionine metabolism; Valine, leucine and isoleucine degradation; Valine, leucine and isoleucine biosynthesis; Lysine biosynthesis; Histidine metabolism; Tryptophan metabolism; Phenylalanine, tyrosine and tryptophan biosynthesis; Cyanoamino acid metabolism; Starch and sucrose metabolism; Streptomycin biosynthesis; Glycerophospholipid metabolism; Glyoxylate and dicarboxylate metabolism; Butanoate metabolism; Riboflavin metabolism; Pantothenate and CoA biosynthesis; Porphyrin metabolism; Terpenoid backbone biosynthesis; Biosynthesis of various other secondary metabolites; Biosynthesis of various plant secondary metabolites
